A KEGG organism pathway
Organism: Gigantopelta aegis (peltospirid snail) (Eukaryotes > Animals > other Protostomes > Mollusks) (part 11 of 11)
Genes are placed on KEGG's reference pathway by orthology. The organism may not use every step.

Further reactions:
  CMP-2-aminoethylphosphonate <=> Diacylglyceryl-2-aminoethylphosphonate. CMP-2-aminoethylphosphonate + 1,2-Diacyl-sn-glycerol <=> CMP + Diacylglyceryl-2-aminoethylphosphonate (R04920, EC 2.7.8.1). Catalysed by ethanolaminephosphotransferase: 121374183; choline/ethanolamine phosphotransferase: 121380674, 121381324.
  trans-3-Hydroxy-L-proline <=> 1-Pyrroline-2-carboxylate. trans-3-Hydroxy-L-proline <=> 1-Pyrroline-2-carboxylate + H2O (R04374, EC 4.2.1.77). Catalysed by trans-L-3-hydroxyproline dehydratase: 121366440, 121371867, 121390587.
  O-1-Alk-1-enyl-2-acyl-sn-glycero-3-phosphoethanolamine <=> 1-Alkyl-2-acylglycerophosphoethanolamine. 1-Alkyl-2-acylglycerophosphoethanolamine + 2 Ferrocytochrome b5 + Oxygen + 2 H+ <=> O-1-Alk-1-enyl-2-acyl-sn-glycero-3-phosphoethanolamine + 2 Ferricytochrome b5 + 2 H2O (R04571, EC 1.14.19.77). Catalysed by plasmanylethanolamine desaturase: 121389420.
  O-1-Alk-1-enyl-2-acyl-sn-glycero-3-phosphoethanolamine <=> 1-Alkenyl-2-acylglycerol. O-1-Alk-1-enyl-2-acyl-sn-glycero-3-phosphoethanolamine + CMP <=> 1-Alkenyl-2-acylglycerol + CDP-ethanolamine (R07384, EC 2.7.8.1). Catalysed by ethanolaminephosphotransferase: 121374183; choline/ethanolamine phosphotransferase: 121380674, 121381324.
  O-1-Alk-1-enyl-2-acyl-sn-glycero-3-phosphoethanolamine <=> 2-Acyl-1-(1-alkenyl)-sn-glycero-3-phosphate. O-1-Alk-1-enyl-2-acyl-sn-glycero-3-phosphoethanolamine + H2O <=> 2-Acyl-1-(1-alkenyl)-sn-glycero-3-phosphate + Ethanolamine (R07385, EC 3.1.4.4). Catalysed by phospholipase D1/2: 121372447, 121372449; phospholipase D3/4: 121371647.
  Phosphatidylinositol-3,4,5-trisphosphate <=> 1-Phosphatidyl-D-myo-inositol 4,5-bisphosphate. Phosphatidylinositol-3,4,5-trisphosphate + H2O <=> 1-Phosphatidyl-D-myo-inositol 4,5-bisphosphate + Orthophosphate (R04513, EC 3.1.3.67). Catalysed by phosphatidylinositol-3,4,5-trisphosphate 3-phosphatase and dual-specificity protein phosphatase PTEN: 121380074.
  Phosphatidylinositol-3,4,5-trisphosphate <=> 1-Phosphatidyl-D-myo-inositol 4,5-bisphosphate. ATP + 1-Phosphatidyl-D-myo-inositol 4,5-bisphosphate <=> ADP + Phosphatidylinositol-3,4,5-trisphosphate (R04545, EC 2.7.1.153). Catalysed by phosphatidylinositol-4,5-bisphosphate 3-kinase catalytic subunit alpha/beta/delta: 121389862, 121390371.
  D-Galactosyl-N-acetyl-D-galactosaminyl-(N-acetylneuraminyl)-D-galactosyl-D-glucosylceramide <=> N-Acetyl-D-galactosaminyl-(N-acetylneuraminyl)-D-galactosyl-D-glucosylceramide. D-Galactosyl-N-acetyl-D-galactosaminyl-(N-acetylneuraminyl)-D-galactosyl-D-glucosylceramide + H2O <=> N-Acetyl-D-galactosaminyl-(N-acetylneuraminyl)-D-galactosyl-D-glucosylceramide + D-Galactose (R04633, EC 3.2.1.23). Catalysed by beta-galactosidase: 121381042, 121382049, 121391614.
  N-Acetyl-D-galactosaminyl-(N-acetylneuraminyl)-D-galactosyl-D-glucosylceramide <=> GM3. N-Acetyl-D-galactosaminyl-(N-acetylneuraminyl)-D-galactosyl-D-glucosylceramide + H2O <=> GM3 + N-Acetyl-D-galactosamine (R04586, EC 3.2.1.52). Catalysed by hexosaminidase: 121367988, 121368628, 121373137, 121373138, 121382605, 121383489, 121383666, 121385514, 121388147, 121388284.
  5-Hydroxyindoleacetaldehyde <=> 5-Hydroxyindoleacetate. 5-Hydroxyindoleacetaldehyde + NAD+ + H2O <=> 5-Hydroxyindoleacetate + H+ + NADH (R04903, EC 1.2.1.3). Catalysed by aldehyde dehydrogenase (NAD+): 121370656, 121384796, 121392171; aldehyde dehydrogenase family 9 member A1: 121381337; aldehyde dehydrogenase family 7 member A1: 121383301.
  5-Hydroxykynurenamine <=> 4,6-Dihydroxyquinoline. 5-Hydroxykynurenamine + H2O + Oxygen <=> 4,6-Dihydroxyquinoline + Ammonia + Hydrogen peroxide + H2O (R04908, EC 1.4.3.4). Catalysed by monoamine oxidase: 121369059, 121371105, 121373375, 121379335, 121379713, 121379892, 121384561.
  5-Hydroxykynurenamine <=> 5-Hydroxykynurenine. 5-Hydroxykynurenamine + CO2 <=> 5-Hydroxykynurenine (R04909, EC 4.1.1.28). Catalysed by aromatic-L-amino-acid/L-tryptophan decarboxylase: 121383297.
  Se-Methyl-L-selenocysteine <=> Methaneselenol. Se-Methyl-L-selenocysteine + H2O <=> Pyruvate + Ammonia + Methaneselenol (R09366, EC 4.4.1.1, 4.4.1.13). Catalysed by kynurenine---oxoglutarate transaminase / cysteine-S-conjugate beta-lyase / glutamine---phenylpyruvate transaminase: 121384559; cystathionine gamma-lyase: 121374218, 121376186, 121392218.
  L-Selenocystathionine <=> Selenohomocysteine. L-Selenocystathionine + H2O <=> Selenohomocysteine + Ammonia + Pyruvate (R04941, EC 4.4.1.13). Catalysed by kynurenine---oxoglutarate transaminase / cysteine-S-conjugate beta-lyase / glutamine---phenylpyruvate transaminase: 121384559.
  Selenohomocysteine <=> L-Selenomethionine. Selenohomocysteine + 5-Methyltetrahydropteroyltri-L-glutamate <=> L-Selenomethionine + Tetrahydropteroyltri-L-glutamate (R09365, EC 2.1.1.13). Catalysed by 5-methyltetrahydrofolate--homocysteine methyltransferase: 121371408.
  L-Selenomethionine <=> Methaneselenol. L-Selenomethionine + H2O <=> Methaneselenol + Ammonia + 2-Oxobutanoate (R04770, EC 4.4.1.1). Catalysed by cystathionine gamma-lyase: 121374218, 121376186, 121392218.
  L-Selenomethionine <=> Selenomethionyl-tRNA(Met). ATP + L-Selenomethionine + tRNA(Met) <=> AMP + Diphosphate + Selenomethionyl-tRNA(Met) (R04773, EC 6.1.1.10). Catalysed by methionyl-tRNA synthetase: 121367574, 121385345.
  D-Urobilinogen <=> Bilirubin beta-diglucuronide. Bilirubin beta-diglucuronide + 2 H2O + 3 Reduced acceptor <=> D-Urobilinogen + 2 D-Glucuronate + 3 Acceptor (R04979, EC 3.2.1.31). Catalysed by beta-glucuronidase: 121367829, 121392447.
  GA1 <=> GA2. GA1 + H2O <=> GA2 + D-Galactose (R05112, EC 3.2.1.23). Catalysed by beta-galactosidase: 121381042, 121382049, 121391614.
  GA2 <=> Lactosylceramide. GA2 + H2O <=> Lactosylceramide + N-Acetyl-D-galactosamine (R03492, EC 3.2.1.52). Catalysed by hexosaminidase: 121367988, 121368628, 121373137, 121373138, 121382605, 121383489, 121383666, 121385514, 121388147, 121388284.
  trans-3-Chloroacrylic acid <=> trans-3-Chloroallyl aldehyde. trans-3-Chloroallyl aldehyde + H2O <=> trans-3-Chloroacrylic acid + 2 H+ (R05237, EC 1.2.1.3). Catalysed by aldehyde dehydrogenase (NAD+): 121370656, 121384796, 121392171.
  trans-3-Chloroallyl aldehyde <=> trans-3-Chloro-2-propene-1-ol. trans-3-Chloro-2-propene-1-ol + NAD+ <=> trans-3-Chloroallyl aldehyde + NADH + H+ (R05233, EC 1.1.1.1). Catalysed by S-(hydroxymethyl)glutathione dehydrogenase / alcohol dehydrogenase: 121378868.
  cis-3-Chloroacrylic acid <=> cis-3-Chloroallyl aldehyde. cis-3-Chloroallyl aldehyde + H2O <=> cis-3-Chloroacrylic acid + 2 H+ (R05238, EC 1.2.1.3). Catalysed by aldehyde dehydrogenase (NAD+): 121370656, 121384796, 121392171.
  cis-3-Chloroallyl aldehyde <=> cis-3-Chloro-2-propene-1-ol. cis-3-Chloro-2-propene-1-ol + NAD+ <=> cis-3-Chloroallyl aldehyde + NADH + H+ (R05234, EC 1.1.1.1). Catalysed by S-(hydroxymethyl)glutathione dehydrogenase / alcohol dehydrogenase: 121378868.
  Chloroacetic acid <=> Chloroacetaldehyde. Chloroacetaldehyde + NAD+ + H2O <=> Chloroacetic acid + NADH + H+ (R05286, EC 1.2.1.3). Catalysed by aldehyde dehydrogenase (NAD+): 121370656, 121384796, 121392171.
  cis-2-Chloro-4-carboxymethylenebut-2-en-1,4-olide <=> 2-Chloromaleylacetate. cis-2-Chloro-4-carboxymethylenebut-2-en-1,4-olide + H2O <=> 2-Chloromaleylacetate (R05511, EC 3.1.1.45). Catalysed by carboxymethylenebutenolidase: 121377351.
  1-Phosphatidyl-1D-myo-inositol 3,5-bisphosphate <=> 1-Phosphatidyl-1D-myo-inositol 3-phosphate. ATP + 1-Phosphatidyl-1D-myo-inositol 3-phosphate <=> ADP + 1-Phosphatidyl-1D-myo-inositol 3,5-bisphosphate (R05802, EC 2.7.1.150). Catalysed by 1-phosphatidylinositol-3-phosphate 5-kinase: 121387428.
  Forssman antigen <=> Globoside. H2O + Forssman antigen <=> N-Acetyl-D-galactosamine + Globoside (R05966, EC 3.2.1.49). Catalysed by alpha-N-acetylgalactosaminidase: 121374342, 121374920, 121376150, 121376283, 121376303.
  Globo-H <=> Galactosylgloboside. GDP-L-fucose + Galactosylgloboside <=> GDP + Globo-H (R05968, EC 2.4.1.69). Catalysed by galactoside 2-L-fucosyltransferase 1/2: 121367132, 121367171, 121367798, 121373000, 121373417, 121373567, 121376740, 121377211, 121377523, 121377693, 121377714, 121378014, 121378114, 121378115, 121379170, 121379733, 121382570, 121383128, 121383519, 121383834, 121383835, 121383836, 121387311, 121388888, 121389756, 121389757, 121390104, 121390458.
  Type IA glycolipid <=> IV2Fuc-Lc4Cer. UDP-N-acetyl-D-galactosamine + IV2Fuc-Lc4Cer <=> UDP + Type IA glycolipid (R06167, EC 2.4.1.40). Catalysed by histo-blood group ABO system transferase: 121392028.
  L-Allothreonine <=> Glycine. L-Allothreonine <=> Glycine + Acetaldehyde (R06171, EC 4.1.2.48). Catalysed by threonine aldolase: 121378210.
  Type II A antigen <=> IV2Fuc-nLc4Cer. UDP-N-acetyl-D-galactosamine + IV2Fuc-nLc4Cer <=> UDP + Type II A antigen (R06187, EC 2.4.1.40). Catalysed by histo-blood group ABO system transferase: 121392028.
  Gal-TypeIIA glycolipid <=> Type IIIH glycolipid. GDP-L-fucose + Gal-TypeIIA glycolipid <=> GDP + Type IIIH glycolipid (R06031, EC 2.4.1.69). Catalysed by galactoside 2-L-fucosyltransferase 1/2: 121367132, 121367171, 121367798, 121373000, 121373417, 121373567, 121376740, 121377211, 121377523, 121377693, 121377714, 121378014, 121378114, 121378115, 121379170, 121379733, 121382570, 121383128, 121383519, 121383834, 121383835, 121383836, 121387311, 121388888, 121389756, 121389757, 121390104, 121390458.
  Type IIIH glycolipid <=> Type IIIA glycolipid. UDP-N-acetyl-D-galactosamine + Type IIIH glycolipid <=> UDP + Type IIIA glycolipid (R06197, EC 2.4.1.40). Catalysed by histo-blood group ABO system transferase: 121392028.
  20-HETE <=> Arachidonate. Arachidonate + [Reduced NADPH---hemoprotein reductase] + Oxygen <=> 20-HETE + [Oxidized NADPH---hemoprotein reductase] + H2O (R07041, EC 1.14.14.80). Catalysed by long-chain fatty acid omega-monooxygenase: 121374908.
  11H-14,15-EETA <=> 15(S)-HPETE. 15(S)-HPETE <=> 11H-14,15-EETA (R07043, EC 1.14.14.1). Catalysed by cytochrome P450 family 2 subfamily J: 121374745, 121382078.
  15(S)-HPETE <=> (15S)-15-Hydroxy-5,8,11-cis-13-trans-eicosatetraenoate. 2 Glutathione + 15(S)-HPETE <=> Glutathione disulfide + (15S)-15-Hydroxy-5,8,11-cis-13-trans-eicosatetraenoate + H2O (R07035, EC 1.11.1.12). Catalysed by phospholipid-hydroperoxide glutathione peroxidase: 121376352.
  15(S)-HPETE <=> 15H-11,12-EETA (R07042, EC 1.14.14.1). Catalysed by cytochrome P450 family 2 subfamily J: 121374745, 121382078.
  15H-11,12-EETA <=> 11,12,15-THETA. 15H-11,12-EETA + H2O <=> 11,12,15-THETA (R07044, EC 1.14.14.1). Catalysed by cytochrome P450 family 2 subfamily J: 121374745, 121382078.
  11H-14,15-EETA <=> 11,14,15-THETA. 11H-14,15-EETA + H2O <=> 11,14,15-THETA (R07045, EC 1.14.14.1). Catalysed by cytochrome P450 family 2 subfamily J: 121374745, 121382078.
  19(S)-HETE <=> Arachidonate. Arachidonate + [Reduced NADPH---hemoprotein reductase] + Oxygen <=> 19(S)-HETE + [Oxidized NADPH---hemoprotein reductase] + H2O (R07046, EC 1.14.14.1, 1.14.14.80). Catalysed by cytochrome P450 family 2 subfamily J: 121374745, 121382078; long-chain fatty acid omega-monooxygenase: 121374908.
  9(10)-EpOME <=> Linoleate. Linoleate + Oxygen + NADPH + H+ <=> 9(10)-EpOME + NADP+ + H2O (R07055, EC 1.14.14.1). Catalysed by cytochrome P450 family 2 subfamily J: 121374745, 121382078; cytochrome P450 family 3 subfamily A: 121372980, 121376062, 121379748, 121381936.
  12(13)-EpOME <=> Linoleate. Linoleate + Oxygen + NADPH + H+ <=> 12(13)-EpOME + NADP+ + H2O (R07056, EC 1.14.14.1). Catalysed by cytochrome P450 family 2 subfamily J: 121374745, 121382078; cytochrome P450 family 3 subfamily A: 121372980, 121376062, 121379748, 121381936.
  1-(1-Alkenyl)-sn-glycero-3-phosphoethanolamine <=> O-1-Alk-1-enyl-2-acyl-sn-glycero-3-phosphoethanolamine. O-1-Alk-1-enyl-2-acyl-sn-glycero-3-phosphoethanolamine + H2O <=> 1-(1-Alkenyl)-sn-glycero-3-phosphoethanolamine + Carboxylate (R07379, EC 3.1.1.4). Catalysed by secretory phospholipase A2: 121368558, 121379163, 121387949, 121391996; phospholipase B1, membrane-associated: 121369880; cytosolic phospholipase A2: 121373716, 121383122; calcium-independent phospholipase A2: 121378657, 121379264; HRAS-like suppressor 3: 121382745, 121383957.
  1-(1-Alkenyl)-sn-glycero-3-phosphoethanolamine <=> 1-(1-Alkenyl)-sn-glycerol. 1-(1-Alkenyl)-sn-glycero-3-phosphoethanolamine + H2O <=> 1-(1-Alkenyl)-sn-glycerol + Ethanolamine phosphate (R07380, EC 3.1.4.-). Catalysed by ectonucleotide pyrophosphatase/phosphodiesterase family member 6: 121385464, 121385548.
  1-(1-Alkenyl)-sn-glycero-3-phosphoethanolamine <=> 1-(1-Alkenyl)-sn-glycero-3-phosphate. 1-(1-Alkenyl)-sn-glycero-3-phosphoethanolamine + H2O <=> 1-(1-Alkenyl)-sn-glycero-3-phosphate + Ethanolamine (R07388, EC 3.1.4.39). Catalysed by lysophospholipase D: 121368716.
  4-Fluoromuconolactone <=> 2-Maleylacetate. 4-Fluoromuconolactone + H2O <=> 2-Maleylacetate + Hydrofluoric acid (R08121, EC 3.1.1.45). Catalysed by carboxymethylenebutenolidase: 121377351.
  9-cis-Retinal <=> 9-cis-Retinoic acid. 9-cis-Retinal + NAD+ + H2O <=> 9-cis-Retinoic acid + NADH + H+ (R08385, EC 1.2.1.36). Catalysed by retinal dehydrogenase: 121370067, 121379933, 121380841.
  9-cis-Retinol <=> 9-cis-Retinal. 9-cis-Retinol + NADP+ <=> 9-cis-Retinal + NADPH + H+ (R08383, EC 1.1.1.-). Catalysed by dehydrogenase/reductase SDR family member 4: 121390889; retinol dehydrogenase 12: 121371590.
  N-Acetyl-D-galactosamine <=> N-Acetyl-alpha-D-galactosamine 1-phosphate. N-Acetyl-D-galactosamine + ATP <=> N-Acetyl-alpha-D-galactosamine 1-phosphate + ADP (R08967, EC 2.7.1.157). Catalysed by N-acetylgalactosamine kinase: 121376914.
  Links Long-chain acyl-CoA and CoA. Long-chain acyl-CoA + H2O <=> Long-chain fatty acid + CoA (R09450, EC 3.1.2.2). Catalysed by acyl-coenzyme A thioesterase 7: 121392620.
  Phosphatidylinositol-3,4,5-trisphosphate <=> 1-Phosphatidyl-1D-myo-inositol 3,4-bisphosphate. Phosphatidylinositol-3,4,5-trisphosphate + H2O <=> 1-Phosphatidyl-1D-myo-inositol 3,4-bisphosphate + Orthophosphate (R09827, EC 3.1.3.36, 3.1.3.86). Catalysed by inositol polyphosphate 5-phosphatase INPP5B/F: 121370617; phosphatidylinositol-3,4,5-trisphosphate 5-phosphatase 2: 121368544; inositol polyphosphate 5-phosphatase INPP5E: 121384657; synaptojanin: 121382331.
  Leukotriene C4 <=> Leukotriene D4. Leukotriene C4 + H2O <=> Leukotriene D4 + L-Glutamate (R09875, EC 3.4.19.14). Catalysed by gamma-glutamyltranspeptidase / glutathione hydrolase / leukotriene-C4 hydrolase: 121373998, 121377404, 121385084, 121385116, 121385204, 121385496, 121385567, 121386409.
  1D-chiro-Inositol <=> 1-Keto-D-chiro-inositol. 1D-chiro-Inositol + NAD+ <=> 1-Keto-D-chiro-inositol + NADH + H+ (R09951, EC 1.1.1.369). Catalysed by myo-inositol 2-dehydrogenase / D-chiro-inositol 1-dehydrogenase: 121373574, 121373580, 121391941.
  2,3-Epoxymenaquinone <=> Menaquinol. 2,3-Epoxymenaquinone + Gla protein + H2O <=> Menaquinol + Gla protein precursor + CO2 + Oxygen (R09991, EC 4.1.1.90). Catalysed by vitamin K-dependent gamma-carboxylase: 121392496.
  2,3-Epoxymenaquinone <=> Menaquinone. 2,3-Epoxymenaquinone + Dithiothreitol <=> Menaquinone + Oxidized dithiothreitol + H2O (R09992, EC 1.17.4.4). Catalysed by vitamin-K-epoxide reductase (warfarin-sensitive): 121369461, 121390761.
  Linamarin <=> Acetone cyanohydrin. Linamarin + H2O <=> Acetone cyanohydrin + beta-D-Glucose (R10040, EC 3.2.1.21). Catalysed by beta-glucosidase: 121369975, 121370526, 121371020, 121371021, 121371022, 121371069.
  N-Acetylaspartylglutamylglutamate <=> N-Acetylaspartylglutamate. N-Acetylaspartylglutamylglutamate + H2O <=> N-Acetylaspartylglutamate + L-Glutamate (R10688, EC 3.4.17.21). Catalysed by glutamate carboxypeptidase II (folate hydrolase 1): 121383708, 121384810.
  N-Acetylaspartylglutamate <=> N-Acetyl-L-aspartate. N-Acetylaspartylglutamate + H2O <=> N-Acetyl-L-aspartate + L-Glutamate (R10687, EC 3.4.17.21). Catalysed by glutamate carboxypeptidase II (folate hydrolase 1): 121383708, 121384810.
  Very-long-chain (3R)-3-hydroxyacyl-CoA <=> Very-long-chain 3-oxoacyl-CoA. Very-long-chain (3R)-3-hydroxyacyl-CoA + NADP+ <=> Very-long-chain 3-oxoacyl-CoA + NADPH + H+ (R10826, EC 1.1.1.330). Catalysed by 17beta-estradiol 17-dehydrogenase / very-long-chain 3-oxoacyl-CoA reductase: 121381176.
  Very-long-chain (3R)-3-hydroxyacyl-CoA <=> Very-long-chain trans-2,3-dehydroacyl-CoA. Very-long-chain (3R)-3-hydroxyacyl-CoA <=> Very-long-chain trans-2,3-dehydroacyl-CoA + H2O (R10827, EC 4.2.1.134). Catalysed by very-long-chain (3R)-3-hydroxyacyl-CoA dehydratase: 121377076, 121378683.
  1-Phosphatidyl-1D-myo-inositol 3,5-bisphosphate <=> 1-Phosphatidyl-1D-myo-inositol 5-phosphate. 1-Phosphatidyl-1D-myo-inositol 3,5-bisphosphate + H2O <=> 1-Phosphatidyl-1D-myo-inositol 5-phosphate + Orthophosphate (R10928, EC 3.1.3.95). Catalysed by myotubularin-related protein 1/2: 121376172; myotubularin-related protein 3/4: 121367373; myotubularin-related protein 6/7/8: 121376266; myotubularin-related protein 14: 121368959.
  1-Phosphatidyl-1D-myo-inositol 5-phosphate <=> 1-Phosphatidyl-D-myo-inositol 4,5-bisphosphate. ATP + 1-Phosphatidyl-1D-myo-inositol 5-phosphate <=> ADP + 1-Phosphatidyl-D-myo-inositol 4,5-bisphosphate (R05803, EC 2.7.1.149). Catalysed by 1-phosphatidylinositol-5-phosphate 4-kinase: 121381943.
  (S)-2-Aminobutanoate <=> 2-Oxobutanoate. (S)-2-Aminobutanoate + 2-Oxoglutarate <=> 2-Oxobutanoate + L-Glutamate (R10991, EC 2.6.1.42). Catalysed by branched-chain amino acid aminotransferase: 121381074, 121391280.
  (S)-2-Aminobutanoate <=> 2-Oxobutanoate. L-Alanine + 2-Oxobutanoate <=> Pyruvate + (S)-2-Aminobutanoate (R10992, EC 2.6.1.44). Catalysed by alanine-glyoxylate transaminase / (R)-3-amino-2-methylpropionate-pyruvate transaminase: 121388063, 121390899.
  (S)-2-Aminobutanoate <=> gamma-L-Glutamyl-L-2-aminobutyrate. ATP + L-Glutamate + (S)-2-Aminobutanoate <=> ADP + Orthophosphate + gamma-L-Glutamyl-L-2-aminobutyrate (R10993, EC 6.3.2.2). Catalysed by glutamate---cysteine ligase catalytic subunit: 121376922; glutamate---cysteine ligase regulatory subunit: 121383280.
  gamma-L-Glutamyl-L-2-aminobutyrate <=> Ophthalmate. ATP + gamma-L-Glutamyl-L-2-aminobutyrate + Glycine <=> ADP + Orthophosphate + Ophthalmate (R10994, EC 6.3.2.3). Catalysed by glutathione synthase: 121389266, 121389267.
  Polyprenol <=> Dolichol. Dolichol + NADP+ <=> Polyprenol + NADPH + H+ (R12299, EC 1.3.1.94). Catalysed by 3-oxo-5-alpha-steroid 4-dehydrogenase 3 / polyprenol reductase: 121376284.
  Dolichol <=> Dolichyl phosphate. CTP + Dolichol <=> CDP + Dolichyl phosphate (R01018, EC 2.7.1.108). Catalysed by dolichol kinase: 121385318.
  Dolichol <=> Dolichal. Dolichol + NADP+ <=> Dolichal + NADPH + H+ (R13403, EC 1.1.1.441). Catalysed by polyprenol dehydrogenase [NAD(P)H]: 121376373.
  Dolichal <=> ditrans,polycis-Polyprenal. Dolichal + NADP+ <=> ditrans,polycis-Polyprenal + NADPH + H+ (R13444, EC 1.3.1.94). Catalysed by 3-oxo-5-alpha-steroid 4-dehydrogenase 3 / polyprenol reductase: 121376284.
  C22972 <=> C22966 + Hexadecanoic acid. C22972 + H2O <=> C22966 + Hexadecanoic acid (R12687, EC 3.-.-.-). Catalysed by GPI inositol-deacylase: 121378961.
  C22966 <=> C22967. C22966 + H2O <=> C22967 + Unsaturated fatty acid (R13395, EC 3.1.1.-). Catalysed by post-GPI attachment to proteins factor 3: 121381010.
  Daidzin <=> Daidzein. Daidzin + H2O <=> Daidzein + beta-D-Glucose (R13051, EC 3.2.1.21). Catalysed by beta-glucosidase: 121369975, 121370526, 121371020, 121371021, 121371022, 121371069.
  Globo-H <=> Globo-A. Globo-H + UDP-N-acetyl-D-galactosamine <=> Globo-A + UDP (R13171, EC 2.4.1.40). Catalysed by histo-blood group ABO system transferase: 121392028.
  Globo-H <=> Globo-B. Globo-H + UDP-D-galactose <=> Globo-B + UDP (R13172, EC 2.4.1.37). Catalysed by histo-blood group ABO system transferase: 121392028.
  Polyprenol <=> ditrans,polycis-Polyprenal. Polyprenol + NAD+ <=> ditrans,polycis-Polyprenal + NADH + H+ (R13402, EC 1.1.1.441). Catalysed by polyprenol dehydrogenase [NAD(P)H]: 121376373.
  Acyl-[acyl-carrier protein] + Malonyl-[acyl-carrier protein] <=> 3-Oxoacyl-[acyl-carrier protein] + CO2 + Acyl-carrier protein (R02768, EC 2.3.1.179). Catalysed by 3-oxoacyl-[acyl-carrier-protein] synthase II: 121367747.

Other genes on the map:
  121388394: cytochrome b-c1 complex subunit Rieske, mitochondrial-like [K00411; EC 7.1.1.8]
  121390896: LOW QUALITY PROTEIN: cytochrome b-c1 complex subunit Rieske, mitochondrial-like [K00411; EC 7.1.1.8]
  121388255: ubiquinol-cytochrome c reductase cytochrome c1 subunit [K00413]
  121378387: ubiquinol-cytochrome c reductase core subunit 2 [K00415]
  121376086: ubiquinol-cytochrome c reductase subunit 6 [K00416]
  121377008: ubiquinol-cytochrome c reductase subunit 7 [K00417]
  121375226: ubiquinol-cytochrome c reductase subunit 8 [K00418]
  121378511: acyl-CoA desaturase-like [K00507; EC 1.14.19.1]
  121390640: D-glucuronyl C5-epimerase B-like [K01793; EC 5.1.3.17]
  121371791: F-type H+-transporting ATPase subunit b [K02127]
  121385264: F-type H+-transporting ATPase subunit c [K02128]
  121384584: F-type H+-transporting ATPase subunit e [K02129]
  121379348: F-type H+-transporting ATPase subunit f [K02130]
  121386458: F-type H+-transporting ATPase subunit 6 [K02131]
  121384398: F-type H+-transporting ATPase subunit alpha [K02132]
  121380851: ATP synthase subunit beta, mitochondrial [K02133; EC 7.1.2.2]
  121369241: F-type H+-transporting ATPase subunit gamma [K02136]
  121370393: ATP synthase subunit O, mitochondrial-like [K02137]
  121379445: F-type H+-transporting ATPase subunit d [K02138]
  121386679: F-type H+-transporting ATPase subunit g [K02140]
  121377376: V-type H+-transporting ATPase subunit H [K02144]
  121386261: V-type proton ATPase catalytic subunit A [K02145; EC 7.1.2.2]
  121388236: V-type H+-transporting ATPase subunit d [K02146]
  121384242: V-type proton ATPase subunit B [K02147]
  121381991: V-type H+-transporting ATPase subunit C [K02148]
  121371194: V-type H+-transporting ATPase subunit D [K02149]
  121372599: V-type H+-transporting ATPase subunit E [K02150]
  121385263: V-type proton ATPase subunit F-like [K02151]
  121392779: V-type proton ATPase subunit F-like [K02151]
  121384748: V-type H+-transporting ATPase subunit G [K02152]
  121383333: V-type H+-transporting ATPase subunit e [K02153]
  121378989: V-type proton ATPase 116 kDa subunit a1-like isoform X1 [K02154]
  121385096: V-type proton ATPase 116 kDa subunit a1-like [K02154]
  121375369: V-type H+-transporting ATPase 16kDa proteolipid subunit [K02155]
  121378414: cytochrome c oxidase assembly protein COX11, mitochondrial-like [K02258]
  121391178: LOW QUALITY PROTEIN: cytochrome c oxidase assembly protein COX11, mitochondrial-like [K02258]
  121388151: cytochrome c oxidase subunit 4 [K02263]
  121382762: cytochrome c oxidase subunit 5a [K02264]
  121375525: cytochrome c oxidase subunit 5b [K02265]
  121368186: cytochrome c oxidase subunit 6a [K02266]
  121378827: cytochrome c oxidase subunit 6b [K02267]
  121384738: fucose mutarotase-like isoform X1 [K02431; EC 5.1.3.29]
  121374969: glucosamine-6-phosphate isomerase 2-like isoform X1 [K02564; EC 3.5.99.6]
  121380119: bifunctional heparan sulfate N-deacetylase/N-sulfotransferase-like [K02577; EC 3.5.1.-, 2.8.2.8]
  121390724: MFS transporter, PAT family, solute carrier family 33 (acetyl-CoA transportor), member 1 [K03372; EC 2.3.1.-]
  121374987: V-type H+-transporting ATPase 21kDa proteolipid subunit [K03661]
  121369042: V-type H+-transporting ATPase S1 subunit [K03662]
  121367359: internal alternative NAD(P)H-ubiquinone oxidoreductase A1, mitochondrial-like [K03885; EC 1.6.5.9]
  121384639: NADH dehydrogenase (ubiquinone) Fe-S protein 4 [K03937]
  121375645: NADH dehydrogenase (ubiquinone) Fe-S protein 5 [K03938]
  121379258: NADH dehydrogenase (ubiquinone) Fe-S protein 6 [K03939]
  121374532: NADH dehydrogenase (ubiquinone) 1 alpha subcomplex subunit 1 [K03945]
  121375467: NADH dehydrogenase (ubiquinone) 1 alpha subcomplex subunit 2 [K03946]
  121385259: NADH dehydrogenase (ubiquinone) 1 alpha subcomplex subunit 4 [K03948]
  121369511: NADH dehydrogenase (ubiquinone) 1 alpha subcomplex subunit 5 [K03949]
  121379982: NADH dehydrogenase (ubiquinone) 1 alpha subcomplex subunit 6 [K03950]
  121375825: NADH dehydrogenase (ubiquinone) 1 alpha subcomplex subunit 7 [K03951]
  121385359: NADH dehydrogenase (ubiquinone) 1 alpha subcomplex subunit 8 [K03952]
  121380874: NADH dehydrogenase (ubiquinone) 1 alpha subcomplex subunit 9 [K03953]
  121381056: NADH dehydrogenase (ubiquinone) 1 alpha subcomplex subunit 10 [K03954]
  121378979: NADH dehydrogenase (ubiquinone) 1 alpha/beta subcomplex 1, acyl-carrier protein [K03955]
  121375193: NADH dehydrogenase (ubiquinone) 1 alpha subcomplex subunit 11 [K03956]
  121370514: NADH dehydrogenase (ubiquinone) 1 beta subcomplex subunit 2 [K03958]
  121387458: NADH dehydrogenase (ubiquinone) 1 beta subcomplex subunit 3 [K03959]
  121371024: NADH dehydrogenase (ubiquinone) 1 beta subcomplex subunit 4 [K03960]
  121390606: NADH dehydrogenase (ubiquinone) 1 beta subcomplex subunit 5 [K03961]
  121375800: NADH dehydrogenase (ubiquinone) 1 beta subcomplex subunit 6 [K03962]
  121376180: NADH dehydrogenase (ubiquinone) 1 beta subcomplex subunit 7 [K03963]
  121369627: NADH dehydrogenase (ubiquinone) 1 beta subcomplex subunit 8 [K03964]
  121388313: NADH dehydrogenase (ubiquinone) 1 beta subcomplex subunit 9 [K03965]
  121379006: NADH dehydrogenase (ubiquinone) 1 beta subcomplex subunit 10 [K03966]
  121375535: NADH dehydrogenase (ubiquinone) 1 subunit C2 [K03968]
  121388372: GPI-anchor transamidase subunit GAA1 [K05289]
  121384070: GPI-anchor transamidase subunit K [K05290]
  121383094: GPI-anchor transamidase subunit S [K05291]
  121388563: GPI-anchor transamidase subunit T [K05292]
  121388351: GPI-anchor transamidase subunit U [K05293]
  121376832: cytochrome c-like [K08738]
  121380573: cytochrome c-like [K08738]
  121390566: carbohydrate 4-sulfotransferase 8 [K09672; EC 2.8.2.-]
  121377790: carbohydrate 4-sulfotransferase 9 [K09673; EC 2.8.2.-]
  121374992: fatty acid desaturase DES3-like isoform X1 [K10256; EC 1.14.19.6, 1.14.19.22]
  121375004: delta(12) fatty acid desaturase FAD2-like [K10256; EC 1.14.19.6, 1.14.19.22]
  121369498: NADH dehydrogenase (ubiquinone) 1 beta subcomplex subunit 11 [K11351]
  121368069: NADH dehydrogenase (ubiquinone) 1 alpha subcomplex subunit 12 [K11352]
  121392206: NADH dehydrogenase [ubiquinone] 1 alpha subcomplex subunit 13-like [K11353]
  121380924: dihydrolipoamide dehydrogenase-binding protein of pyruvate dehydrogenase complex [K13997]
  121368088: 6-phosphofructo-2-kinase/fructose-2, 6-bisphosphatase-like isoform X1 [K19030; EC 2.7.1.105, 3.1.3.46]
  121389952: aromatic-L-amino-acid decarboxylase-like isoform X1 [K22329; EC 4.1.1.25]
  121382873: fumarylacetoacetate hydrolase domain-containing protein 2-like isoform X1 [K29029; EC 5.3.2.2]

Name of this pathway: Metabolic pathways - Gigantopelta aegis (peltospirid snail)
KEGG pathway gae01100

Modules complete in this genome:
  Serine biosynthesis, glycerate-3P => serine (M00020)
  GABA (gamma-Aminobutyrate) shunt (M00027)
  C10-C20 isoprenoid biosynthesis, non-plant eukaryotes (M00367)
  Urea cycle (M00029)
  Methionine degradation (M00035)
  Ubiquinone biosynthesis, eukaryotes, 4-hydroxybenzoate + polyprenyl-PP => ubiquinone (M00128)
  Ascorbate biosynthesis, animals, glucose-1P => ascorbate (M00129)
  Pyrimidine degradation, uracil => beta-alanine, thymine => 3-aminoisobutanoate (M00046)
  De novo purine biosynthesis, PRPP + glutamine => IMP (M00048)
  Adenine ribonucleotide biosynthesis, IMP => ADP,ATP (M00049)
  Guanine ribonucleotide biosynthesis, IMP => GDP,GTP (M00050)
  Pyrimidine ribonucleotide biosynthesis, UMP => UDP/UTP,CDP/CTP (M00052)
  Inositol phosphate metabolism, PI=> PIP2 => Ins(1,4,5)P3 => Ins(1,3,4,5)P4 (M00130)
  Inositol phosphate metabolism, Ins(1,3,4)P3 => phytate (M00132)
  Polyamine biosynthesis, arginine => ornithine => putrescine (M00134)
  Lysine degradation, lysine => saccharopine => acetoacetyl-CoA (M00032)
  Methionine salvage pathway (M00034)
  Leucine degradation, leucine => acetoacetate + acetyl-CoA (M00036)
  beta-Oxidation, acyl-CoA synthesis (M00086)
  GABA biosynthesis, eukaryotes, putrescine => GABA (M00135)
  C1-unit interconversion, eukaryotes (M00141)
  N-glycan precursor biosynthesis (M00055)
  Glycosaminoglycan biosynthesis, linkage tetrasaccharide (M00057)
  Glycosaminoglycan biosynthesis, chondroitin sulfate backbone (M00058)
  Glycosaminoglycan biosynthesis, heparan sulfate backbone (M00059)
  Cysteine biosynthesis, homocysteine + serine => cysteine (M00338)
  Tryptophan metabolism, tryptophan => kynurenine => 2-aminomuconate (M00038)
  Tyrosine degradation, tyrosine => homogentisate (M00044)
  Histidine degradation, histidine => N-formiminoglutamate => glutamate (M00045)
  Succinate dehydrogenase (ubiquinone) (M00148)
  Citrate cycle, first carbon oxidation, oxaloacetate => 2-oxoglutarate (M00010)
  Citrate cycle, second carbon oxidation, 2-oxoglutarate => oxaloacetate (M00011)
  Glycolysis, core module involving three-carbon compounds (M00002)
  Gluconeogenesis, oxaloacetate => fructose-6P (M00003)
  Pentose phosphate pathway (Pentose phosphate cycle) (M00004)
  PRPP biosynthesis, ribose-5P => PRPP (M00005)
  Pentose phosphate pathway, oxidative phase, glucose-6P => ribulose-5P (M00006)
  Glycolysis (Embden-Meyerhof pathway), glucose => pyruvate (M00001)
  Glutathione biosynthesis, glutamate => glutathione (M00118)
  Fatty acid elongation in endoplasmic reticulum (M00415)
  Pentose phosphate pathway, non-oxidative phase, fructose-6P => ribose-5P (M00007)
  Citrate cycle (TCA cycle, Krebs cycle) (M00009)
  Glucuronate pathway (uronate pathway) (M00014)
  Proline biosynthesis, glutamate => proline (M00015)
  Coenzyme A biosynthesis, pantothenate => CoA (M00120)
  C5 isoprenoid biosynthesis, mevalonate pathway (M00095)
  Acylglycerol degradation (M00098)
  Sphingosine biosynthesis (M00099)
  Sphingosine degradation (M00100)
  Propanoyl-CoA metabolism, propanoyl-CoA => succinyl-CoA (M00741)
  UDP-Glc biosynthesis, Glc => UDP-Glc (M00549)
  Betaine biosynthesis, choline => betaine (M00555)
  Glycine cleavage system (M00621)
  Galactose degradation, Leloir pathway, galactose => alpha-D-glucose-1P (M00632)
  UDP-Gal biosynthesis, Gal => UDP-Gal (M00554)
  Glycosphingolipid biosynthesis, lacto-series, LacCer => Lc4Cer (M00070)
  Glycosphingolipid biosynthesis, neolacto-series, LacCer => nLc4Cer (M00071)
  N-glycosylation by oligosaccharyltransferase (M00072)
  N-glycan precursor trimming (M00073)
  Dermatan sulfate degradation (M00076)
  Chondroitin sulfate degradation (M00077)
  V-type ATPase, eukaryotes (M00160)
  Keratan sulfate degradation (M00079)
  Fatty acid biosynthesis, initiation (M00082)
  Fatty acid biosynthesis, elongation (M00083)
  Pyruvate oxidation, pyruvate => acetyl-CoA (M00307)
  Fatty acid elongation in mitochondria (M00085)
  beta-Oxidation (M00087)
  Triacylglycerol biosynthesis (M00089)
  Phosphatidylcholine (PC) biosynthesis, choline => PC (M00090)
  Phosphatidylcholine (PC) biosynthesis, PE => PC (M00091)
  Phosphatidylethanolamine (PE) biosynthesis, ethanolamine => PE (M00092)
  Ceramide biosynthesis (M00094)
  beta-Oxidation, peroxisome, VLCFA (M00861)
  Tetrahydrobiopterin biosynthesis, GTP => BH4 (M00842)
  Arginine biosynthesis, ornithine => arginine (M00844)
  Glycogen degradation, glycogen => glucose-6P (M00855)
  Glycogen biosynthesis, glucose-1P => glycogen/starch (M00854)
  Lipoic acid biosynthesis, eukaryotes, octanoyl-ACP => dihydrolipoyl-H (M00882)
  Lipoic acid biosynthesis, animals and bacteria, octanoyl-ACP => dihydrolipoyl-H => dihydrolipoyl-E2 (M00883)
  Molybdenum cofactor biosynthesis, GTP => molybdenum cofactor (M00880)
  UDP-GlcNAc biosynthesis, eukaryotes, Fru-6P => UDP-GlcNAc (M00892)
  O-glycan biosynthesis, mannose type (core M3) (M00872)
  Proline degradation, proline => glutamate (M00970)
  Proline metabolism (M00972)
  Adenine ribonucleotide degradation, AMP => Urate (M00958)
  NAD biosynthesis, tryptophan => quinolinate => NAD (M00912)
  Pyridoxal phosphate biosynthesis, R5P + glyceraldehyde-3P + glutamine => pyridoxal-P (M00916)
  GDP-L-Fuc biosynthesis, GDP-Man => GDP-L-Fuc (M01016)
  GPI-anchor remodeling (M00983)
  UDP-Galf biosynthesis, UDP-Glc => UDP-Galf (M01004)
  UDP-GlcNAc biosynthesis, GlcNAc => UDP-GlcNAc (M01003)
  GDP-Man biosynthesis, Man => GDP-Man (M01015)
  GDP-L-Fuc biosynthesis, L-Fuc => GDP-L-Fuc (M01001)
  GDP-Man biosynthesis, Fru-6P => GDP-Man (M01000)

Related pathways:
  Glycolysis / Gluconeogenesis; Citrate cycle (TCA cycle); Pentose phosphate pathway; Pentose and glucuronate interconversions; Fructose and mannose metabolism; Galactose metabolism; Ascorbate and aldarate metabolism; Fatty acid biosynthesis; Fatty acid elongation; Fatty acid degradation; Steroid biosynthesis; Ubiquinone and other terpenoid-quinone biosynthesis; Oxidative phosphorylation; Arginine biosynthesis; Purine metabolism; Caffeine metabolism; Pyrimidine metabolism; Alanine, aspartate and glutamate metabolism; Glycine, serine and threonine metabolism; Cysteine and methionine metabolism; Valine, leucine and isoleucine degradation; Valine, leucine and isoleucine biosynthesis; Lysine biosynthesis; Lysine degradation; Arginine and proline metabolism; Histidine metabolism; Tyrosine metabolism; Phenylalanine metabolism; Tryptophan metabolism; Phenylalanine, tyrosine and tryptophan biosynthesis; beta-Alanine metabolism; Taurine and hypotaurine metabolism; Phosphonate and phosphinate metabolism; Selenocompound metabolism; D-Amino acid metabolism; Glutathione metabolism; Starch and sucrose metabolism; N-Glycan biosynthesis; Other glycan degradation; Mucin type O-glycan biosynthesis; Various types of N-glycan biosynthesis; Other types of O-glycan biosynthesis; Mannose type O-glycan biosynthesis; Amino sugar and nucleotide sugar metabolism; Glycosaminoglycan degradation; Glycosaminoglycan biosynthesis - chondroitin sulfate / dermatan sulfate; Glycosaminoglycan biosynthesis - keratan sulfate; Glycosaminoglycan biosynthesis - heparan sulfate / heparin; Glycerolipid metabolism; Inositol phosphate metabolism; Glycosylphosphatidylinositol (GPI)-anchor biosynthesis; Glycerophospholipid metabolism; Ether lipid metabolism; Arachidonic acid metabolism; Linoleic acid metabolism; alpha-Linolenic acid metabolism; Sphingolipid metabolism; Glycosphingolipid biosynthesis - lacto and neolacto series; Glycosphingolipid biosynthesis - globo and isoglobo series; Glycosphingolipid biosynthesis - ganglio series; Pyruvate metabolism; Glyoxylate and dicarboxylate metabolism; Propanoate metabolism; Butanoate metabolism; One carbon pool by folate; Thiamine metabolism; Riboflavin metabolism; Vitamin B6 metabolism; Nicotinate and nicotinamide metabolism; Pantothenate and CoA biosynthesis; Biotin metabolism; Lipoic acid metabolism; Folate biosynthesis; Retinol metabolism; Porphyrin metabolism; Terpenoid backbone biosynthesis; Nitrogen metabolism; Sulfur metabolism; Metabolism of xenobiotics by cytochrome P450; Drug metabolism - cytochrome P450; Drug metabolism - other enzymes; Biosynthesis of unsaturated fatty acids
